947_or_mb1_mdr_rdr_dp_mb2_lib_bz_fix (JorgeAEP/JorgeEspejel_MasterThesis): Phenylalanine metabolism
Organism: an organism or community that the file does not name
4 reactions and 4 genes.
The model file names no subsystems; reactions are grouped by the subsystem or pathway that their identifiers have in BiGG, VMH, KEGG or MetaCyc, so a group may be only a fragment of its pathway.

1. D Amino acid dehydrogenase  phe D (PHET)
   FAD + H2O + D-phenylalanine -> FADH2 + Ammonium + Phenylpyruvate  (cytosol)
   Genes: BCAAOG_00587 or BCAAOG_00642

2. Phenylpyruvate:oxygen oxidoreductase (hydroxylating,decarboxylating) (PPOR), EC 1.13.11.27
   O2 + Phenylpyruvate -> 2-Hydroxyphenylacetate + CO2  (cytosol)
   Genes: BCAAOG_01192
   Rhea 31107, 31108; KEGG R01372; MetaNetX MNXR126511

3. L-Phenylalanine carboxy-lyase (PHYCBOXL), EC 4.1.1.28, 4.1.1.53
   H+ + L-Phenylalanine -> CO2 + Phenethylamine  (cytosol)
   Rhea 19717, 19718; KEGG R00699; MetaNetX MNXR102650

4. Phenethylamine oxidase (PEAMNO), EC 1.4.3.21, 1.4.3.22, 1.4.3.4, 1.4.3.6
   H2O + O2 + Phenethylamine -> Hydrogen peroxide + Ammonium + Phenylacetaldehyde  (cytosol)
   Genes: BCAAOG_01537
   Rhea 25265, 25266; KEGG R02613; MetaNetX MNXR102461